Lactobacillus rhamnosus strain Lrh44 (Tjmoutinho/Lactobacillus): Pantothenate and CoA biosynthesis
Organism: Lacticaseibacillus rhamnosus
9 reactions and 6 genes.
The model file names no subsystems; reactions are grouped by the subsystem or pathway that their identifiers have in BiGG, VMH, KEGG or MetaCyc, so a group may be only a fragment of its pathway.

- CoA + apo-ACP <=> Adenosine 3-5-bisphosphate + ACP in the cytosol. CoA:apo-[acyl-carrier-protein] pantetheinephosphotransferase (EC 2.7.8.-, 2.7.8.7), encoded by 47715_._173_._peg_._1423.
- ATP + PAN <=> ADP + H+ + 4-phosphopantothenate in the cytosol. ATP:pantothenate 4'-phosphotransferase (EC 2.7.1.33), encoded by 47715_._173_._peg_._23 or 47715_._173_._peg_._23.
- CTP + L-Cysteine + 4-phosphopantothenate => PPi + CMP + 2 H+ + (R)-4'-Phosphopantothenoyl-L-cysteine in the cytosol. (R)-4'-Phosphopantothenate:L-cysteine ligase (EC 6.3.2.5), encoded by 47715_._173_._peg_._588 or 47715_._173_._peg_._653.
- ATP + N-Pantothenoylcysteine <=> ADP + H+ + (R)-4'-Phosphopantothenoyl-L-cysteine in the cytosol. ATP:pantothenate 4'-phosphotransferase (EC 2.7.1.33), encoded by 47715_._173_._peg_._23.
- H+ + (R)-4'-Phosphopantothenoyl-L-cysteine => CO2 + Phosphopantetheine in the cytosol. N-[(R)-4'-Phosphopantothenoyl]-L-cysteine carboxy-lyase (EC 4.1.1.36), encoded by (47715_._173_._peg_._588 or 47715_._173_._peg_._653) and (47715_._173_._peg_._588 or 47715_._173_._peg_._653).
- ATP + Phosphopantetheine <=> PPi + Dephospho-CoA in the cytosol. ATP:pantetheine-4'-phosphate adenylyltransferase (EC 2.7.7.3), encoded by 47715_._173_._peg_._629.
- ATP + Pantetheine <=> ADP + H+ + Phosphopantetheine in the cytosol. ATP:pantothenate 4'-phosphotransferase (EC 2.7.1.33, 2.7.1.34), encoded by 47715_._173_._peg_._23.
- ATP + L-Cysteine + 4-phosphopantothenate => PPi + AMP + 2 H+ + (R)-4'-Phosphopantothenoyl-L-cysteine in the cytosol. (R)-4'-Phosphopantothenate:L-cysteine ligase (EC 6.3.2.5, 6.3.2.51), encoded by 47715_._173_._peg_._588 or 47715_._173_._peg_._653.
- H2O + 3-Methyl-2-oxobutanoate + 5-10-Methylenetetrahydrofolate <=> Tetrahydrofolate + 2-Dehydropantoate in the cytosol. 5,10-Methylenetetrahydrofolate:3-methyl-2-oxobutanoate hydroxymethyltransferase (EC 2.1.2.11), encoded by 47715_._173_._peg_._2452.